Transport, solvent extrusion in an organism or community that the file does not name
Subsystem of P2_A3 (Mvgnu/glyclact), a genome-scale metabolic model of an organism or community that the file does not name. It holds 16 reactions and 12 genes.
The model file names no subsystems; reactions are grouped by the subsystem or pathway that their identifiers have in BiGG, VMH, KEGG or MetaCyc, so a group may be only a fragment of its pathway.

reaction | equation | compartment | EC | gene rule | PMID
APCt6: Ampicilin  transport out via proton antiport TtgABC system  periplasmexternal | Ampicillin [periplasm] + H+ [periplasm] -> Ampicillin [extracellular space] + H+ [cytosol] | several | - | (JCDJINHA_03038 and JCDJINHA_03039 and JCDJINHA_03040) or (JCDJINHA_04054 and JCDJINHA_04055 and JCDJINHA_04056) | -
CMt2ex: Chloramphenicol extrusion | Chloramphenicol [cytosol] + H+ [periplasm] -> Chloramphenicol [extracellular space] + H+ [cytosol] | several | - | (JCDJINHA_03038 and JCDJINHA_03039 and JCDJINHA_03040) or (JCDJINHA_04054 and JCDJINHA_04055 and JCDJINHA_04056) | -
FALDep: Formaldehyde extrusion pump | Formaldehyde [cytosol] + H+ [periplasm] -> Formaldehyde [extracellular space] + H+ [cytosol] | several | - | JCDJINHA_01100 and JCDJINHA_04745 and JCDJINHA_04746 | -
FALDtpp2: Formaldehyde extrusion  pp | Formaldehyde [cytosol] + H+ [periplasm] -> Formaldehyde [periplasm] + H+ [cytosol] | several | - | JCDJINHA_02275 | -
IND3ACtpp: Indole 3 acetic acid export  periplasm | H+ [periplasm] + Indole 3 acetate [cytosol] -> H+ [cytosol] + Indole 3 acetate [periplasm] | several | - | JCDJINHA_03590 | -
INDOLEt5: Indole transport out via proton antiport  cytosolexternal | H+ [periplasm] + Indole [cytosol] -> H+ [cytosol] + Indole [extracellular space] | several | - | (JCDJINHA_03038 and JCDJINHA_03039 and JCDJINHA_03040) or (JCDJINHA_04054 and JCDJINHA_04055 and JCDJINHA_04056) | -
INDOLEt6: Indole transport out via proton antiport  periplasmexternal | H+ [periplasm] + Indole [periplasm] -> H+ [cytosol] + Indole [extracellular space] | several | - | (JCDJINHA_03038 and JCDJINHA_03039 and JCDJINHA_03040) or (JCDJINHA_04054 and JCDJINHA_04055 and JCDJINHA_04056) | -
MXYLt5: M xylene  transport out via proton antiport  cytosolexternal | H+ [periplasm] + M-Xylene [cytosol] -> H+ [cytosol] + M-Xylene [extracellular space] | several | - | (JCDJINHA_03038 and JCDJINHA_03039 and JCDJINHA_03040) or (JCDJINHA_04054 and JCDJINHA_04055 and JCDJINHA_04056) | -
MXYLt6: M xylene transport out via proton antiport  periplasmexternal | H+ [periplasm] + M-Xylene [periplasm] -> H+ [cytosol] + M-Xylene [extracellular space] | several | - | (JCDJINHA_03038 and JCDJINHA_03039 and JCDJINHA_03040) or (JCDJINHA_04054 and JCDJINHA_04055 and JCDJINHA_04056) | -
PXYLt5: P xylene  transport out via proton antiport  cytosolexternal | H+ [periplasm] + P-methyltoluene [cytosol] -> H+ [cytosol] + P-methyltoluene [extracellular space] | several | - | (JCDJINHA_03038 and JCDJINHA_03039 and JCDJINHA_03040) or (JCDJINHA_04054 and JCDJINHA_04055 and JCDJINHA_04056) | -
PXYLt6: P xylene transport out via proton antiport  periplasmexternal | H+ [periplasm] + P-methyltoluene [periplasm] -> H+ [cytosol] + P-methyltoluene [extracellular space] | several | - | (JCDJINHA_03038 and JCDJINHA_03039 and JCDJINHA_03040) or (JCDJINHA_04054 and JCDJINHA_04055 and JCDJINHA_04056) | -
TOLt5: Toluene  transport out via proton antiport  cytosolexternal | H+ [periplasm] + Toluene [cytosol] -> H+ [cytosol] + Toluene [extracellular space] | several | - | (JCDJINHA_03038 and JCDJINHA_03039 and JCDJINHA_03040) or (JCDJINHA_04054 and JCDJINHA_04055 and JCDJINHA_04056) | -
TOLt7: Toluene  transport out via proton antiport  cytosolperiplasm | H+ [periplasm] + Toluene [cytosol] -> H+ [cytosol] + Toluene [periplasm] | several | - | JCDJINHA_02270 | -
TOLt6: Toluene transport out via proton antiport  periplasmexternal | H+ [periplasm] + Toluene [periplasm] -> H+ [cytosol] + Toluene [extracellular space] | several | - | (JCDJINHA_03038 and JCDJINHA_03039 and JCDJINHA_03040) or (JCDJINHA_04054 and JCDJINHA_04055 and JCDJINHA_04056) | -
TTRCYCt5: Tetracycline transport via TtgABC  system | H+ [periplasm] + Tetracycline [cytosol] -> H+ [cytosol] + Tetracycline [extracellular space] | several | - | (JCDJINHA_03038 and JCDJINHA_03039 and JCDJINHA_03040) or (JCDJINHA_04054 and JCDJINHA_04055 and JCDJINHA_04056) | -
TTRCYCt7pp: Tetracycline Efflux  MSF | H+ [periplasm] + Tetracycline [cytosol] -> H+ [cytosol] + Tetracycline [periplasm] | several | - | JCDJINHA_02270 | -